Cardiolipin Biosynthesis CL(18:2(9Z,12Z)/20:5(5Z,8Z,11Z,14Z,17Z)/22:5(4Z,7Z,10Z,13Z,16Z)/14:0) (PW302194)

Organism: Mus musculus
Category: Metabolic
Propagated by homology from PW220146

Description:
Cardiolipin (CL) is an important component of the inner mitochondrial membrane where it constitutes about 20% of the total lipid composition. It is essential for the optimal function of numerous enzymes that are involved in mitochondrial energy metabolism (Wikipedia). Cardiolipin biosynthesis occurs mainly in the mitochondria, but there also exists an alternative synthesis route for CDP-diacylglycerol that takes place in the endoplasmic reticulum. This second route may supplement this pathway. All membrane-localized enzymes are coloured dark green in the image. First, dihydroxyacetone phosphate (or glycerone phosphate) from glycolysis is used by the cytosolic enzyme glycerol-3-phosphate dehydrogenase [NAD(+)] to synthesize sn-glycerol 3-phosphate. Second, the mitochondrial outer membrane enzyme glycerol-3-phosphate acyltransferase esterifies an acyl-group to the sn-1 position of sn-glycerol 3-phosphate to form 1-acyl-sn-glycerol 3-phosphate (lysophosphatidic acid or LPA). Third, the enzyme 1-acyl-sn-glycerol-3-phosphate acyltransferase converts LPA into phosphatidic acid (PA or 1,2-diacyl-sn-glycerol 3-phosphate) by esterifying an acyl-group to the sn-2 position of the glycerol backbone. PA is then transferred to the inner mitochondrial membrane to continue cardiolipin synthesis. Fourth, magnesium-dependent phosphatidate cytidylyltransferase catalyzes the conversion of PA into CDP-diacylglycerol. Fifth, CDP-diacylglycerol--glycerol-3-phosphate 3-phosphatidyltransferase synthesizes phosphatidylglycerophosphate (PGP). Sixth, phosphatidylglycerophosphatase and protein-tyrosine phosphatase dephosphorylates PGP to form phosphatidylglycerol (PG). Last, cardiolipin synthase catalyzes the synthesis of cardiolipin by transferring a phosphatidyl group from a second CDP-diacylglycerol to PG. It requires a divalent metal cation cofactor.

Reactions among these elements:
1. Dihydroxyacetone phosphate + NADH => Glycerol 3-phosphate + NAD; catalysed by Glycerol-3-phosphate dehydrogenase [NAD(+)], cytoplasmic (Gpd1)
2. CDP-DG(18:2(9Z,12Z)/20:5(5Z,8Z,11Z,14Z,17Z)) + Glycerol 3-phosphate => PGP(18:2(9Z,12Z)/20:5(5Z,8Z,11Z,14Z,17Z)) + Cytidine monophosphate; catalysed by CDP-diacylglycerol--glycerol-3-phosphate 3-phosphatidyltransferase, mitochondrial
3. Linoleoyl-CoA + Glycerol 3-phosphate => Coenzyme A + LysoPA(18:2(9Z,12Z)/0:0); catalysed by Glycerol-3-phosphate acyltransferase (Gpam), glycerol-3-phosphate acyltransferase
4. LysoPA(18:2(9Z,12Z)/0:0) + Eicosapentaenoyl-CoA => Coenzyme A + PA(18:2(9Z,12Z)/20:5(5Z,8Z,11Z,14Z,17Z)); catalysed by 1-Acyl-sn-glycerol-3-phosphate acyltransferase epsilon

Proteins:
Glycerol-3-phosphate dehydrogenase [NAD(+)], cytoplasmic (Gpd1, P13707); Glycerol-3-phosphate dehydrogenase [NAD(+)], cytoplasmic (Gpd1, Q5DTS5); 1-Acyl-sn-glycerol-3-phosphate acyltransferase epsilon (Agpat5, Q9D1E8); 1-acyl-sn-glycerol-3-phosphate acyltransferase epsilon (Agpat5, Q8CGN6); Phosphatidate cytidylyltransferase 2 (Cds2, Q99L43); Phosphatidate cytidylyltransferase 2 (Cds2, Q6NSU1); CDP-diacylglycerol--glycerol-3-phosphate 3-phosphatidyltransferase, mitochondrial (Pgs1, Q8BHF7); CDP-diacylglycerol--glycerol-3-phosphate 3-phosphatidyltransferase, mitochondrial (Pgs1, Q8R4R7); Phosphatidylglycerophosphatase and protein-tyrosine phosphatase 1 (Ptpmt1, Q66GT5); Phosphatidylglycerophosphatase and protein-tyrosine phosphatase 1 (Ptpmt1, Q9D622); Glycerol-3-phosphate acyltransferase; Cardiolipin synthase

Genes in the diagram:
Gpam, Crls1

Metabolites:
CDP-DG(18:2(9Z,12Z)/20:5(5Z,8Z,11Z,14Z,17Z)); Coenzyme A; Cytidine monophosphate; Cytidine triphosphate; Dihydroxyacetone phosphate; Eicosapentaenoyl-CoA; Glycerol 3-phosphate; Hydrogen Ion; Linoleoyl-CoA; LysoPA(18:2(9Z,12Z)/0:0); NAD; NADH; PA(18:2(9Z,12Z)/20:5(5Z,8Z,11Z,14Z,17Z)); PG(16:0/16:0); PGP(18:2(9Z,12Z)/20:5(5Z,8Z,11Z,14Z,17Z)); Phosphate; Pyrophosphate; Water